2-Oxocarboxylic acid metabolism - Candidatus Nitrosocosmicus oleophilus
KEGG pathway taa01210
Organism: Candidatus Nitrosocosmicus oleophilus (Prokaryotes > Archaea > Nitrososphaerota > Nitrosocosmicus)
Projected from a reference pathway through KEGG orthologs, so not all of it need apply to this organism.
Class: Pathway map

2-Oxocarboxylic acids, also called 2-oxo acids and alpha-keto acids, are the most elementary set of metabolites that includes pyruvate (2-oxopropanoate), 2-oxobutanoate, oxaloacetate (2-oxosuccinate) and 2-oxoglutarate. This diagram illustrates the architecture of chain extension and modification reaction modules for 2-oxocarboxylic acids. The chain extension module RM001 is a tricarboxylic pathway where acetyl-CoA derived carbon is used to extend the chain length by one. The chain modification modules RM002 (including RM032) and RM033, together with a reductive amination step (RC00006 or RC00036), generate basic and branched-chain amino acids, respectively. The modification module RM030 is used in the biosynthesis of glucosinolates, a class of plant secondary metabolites, for conversion to oxime followed by addition of thio-glucose moiety. Furthermore, the chain extension from 2-oxoadipate to 2-oxosuberate is followed by coenzyme B biosynthesis in methonogenic archaea.

Valine/isoleucine biosynthesis, pyruvate => valine / 2-oxobutanoate => isoleucine (module M00019, complete in this genome):
Step 1: Pyruvate => (S)-2-Acetolactate. (S)-2-Acetolactate + CO2 <=> 2 Pyruvate (R00226, EC 2.2.1.6). Catalysed by acetolactate synthase I/II/III large subunit: ilvB (NMY3_02386), alsS (NMY3_03009); acetolactate synthase I/III small subunit: ilvH (NMY3_02385).
Step 2: (S)-2-Acetolactate <=> 3-Hydroxy-3-methyl-2-oxobutanoic acid (R05071, EC 1.1.1.86). Catalysed by ketol-acid reductoisomerase: ilvC (NMY3_02532).
Step 3: 3-Hydroxy-3-methyl-2-oxobutanoic acid => (R)-2,3-Dihydroxy-3-methylbutanoate. (R)-2,3-Dihydroxy-3-methylbutanoate + NADP+ <=> 3-Hydroxy-3-methyl-2-oxobutanoic acid + NADPH + H+ (R04440, EC 1.1.1.86). Catalysed by ketol-acid reductoisomerase: ilvC.
* Alternative to steps 2-3: (S)-2-Acetolactate => (R)-2,3-Dihydroxy-3-methylbutanoate. (R)-2,3-Dihydroxy-3-methylbutanoate + NADP+ <=> (S)-2-Acetolactate + NADPH + H+ (R04439, EC 1.1.1.86). Catalysed by ketol-acid reductoisomerase: ilvC.
Step 4: (R)-2,3-Dihydroxy-3-methylbutanoate => 3-Methyl-2-oxobutanoic acid. (R)-2,3-Dihydroxy-3-methylbutanoate <=> 3-Methyl-2-oxobutanoic acid + H2O (R04441, EC 4.2.1.9). Catalysed by dihydroxy-acid dehydratase: ilvD (NMY3_02285).
Step 5: 3-Methyl-2-oxobutanoic acid <=> L-Valine. L-Valine + 2-Oxoglutarate <=> 3-Methyl-2-oxobutanoic acid + L-Glutamate (R01214, EC 2.6.1.42). Catalysed by branched-chain amino acid aminotransferase: ilvE_1 (NMY3_00952), ilvE_2 (NMY3_03365).
Step 6: New starting compound: 2-Oxobutanoate => (S)-2-Aceto-2-hydroxybutanoate. Pyruvate + 2-Oxobutanoate <=> (S)-2-Aceto-2-hydroxybutanoate + CO2 (R08648, EC 2.2.1.6). Catalysed by acetolactate synthase I/II/III large subunit: ilvB, alsS; acetolactate synthase I/III small subunit: ilvH.
Step 7: (S)-2-Aceto-2-hydroxybutanoate <=> (R)-3-Hydroxy-3-methyl-2-oxopentanoate (R05069, EC 1.1.1.86). Catalysed by ketol-acid reductoisomerase: ilvC.
Step 8: (R)-3-Hydroxy-3-methyl-2-oxopentanoate => (R)-2,3-Dihydroxy-3-methylpentanoate. (R)-2,3-Dihydroxy-3-methylpentanoate + NADP+ <=> (R)-3-Hydroxy-3-methyl-2-oxopentanoate + NADPH + H+ (R05068, EC 1.1.1.86). Catalysed by ketol-acid reductoisomerase: ilvC.
Step 9: (R)-2,3-Dihydroxy-3-methylpentanoate => (S)-3-Methyl-2-oxopentanoic acid. (R)-2,3-Dihydroxy-3-methylpentanoate <=> (S)-3-Methyl-2-oxopentanoic acid + H2O (R05070, EC 4.2.1.9). Catalysed by dihydroxy-acid dehydratase: ilvD.
Step 10: (S)-3-Methyl-2-oxopentanoic acid <=> L-Isoleucine. L-Isoleucine + 2-Oxoglutarate <=> (S)-3-Methyl-2-oxopentanoic acid + L-Glutamate (R02199, EC 2.6.1.42). Catalysed by branched-chain amino acid aminotransferase: ilvE_1, ilvE_2.

Lysine biosynthesis, mediated by LysW, 2-aminoadipate => lysine (module M00031, complete in this genome):
Step 1: L-2-Aminoadipate => LysW-gamma-L-alpha-aminoadipate. L-2-Aminoadipate + alpha-Aminoadipate carrier protein LysW + ATP <=> LysW-gamma-L-alpha-aminoadipate + ADP + Orthophosphate (R09775, EC 6.3.2.43). Catalysed by [lysine-biosynthesis-protein LysW]---L-2-aminoadipate ligase: lysX_1 (NMY3_02221), lysX_2 (NMY3_02228).
Step 2: LysW-gamma-L-alpha-aminoadipate => LysW-gamma-L-alpha-aminoadipyl 6-phosphate. LysW-gamma-L-alpha-aminoadipate + ATP <=> LysW-gamma-L-alpha-aminoadipyl 6-phosphate + ADP (R09776, EC 2.7.2.17). Catalysed by [amino group carrier protein]-L-2-aminoadipate/L-glutamate 6-kinase: argB (NMY3_02223).
Step 3: LysW-gamma-L-alpha-aminoadipyl 6-phosphate => LysW-gamma-L-alpha-aminoadipate 6-semialdehyde. LysW-gamma-L-alpha-aminoadipyl 6-phosphate + NADPH + H+ <=> LysW-gamma-L-alpha-aminoadipate 6-semialdehyde + NADP+ + Orthophosphate (R09777, EC 1.2.1.103). Catalysed by [amino group carrier protein]-6-phospho-L-2-aminoadipate/5-phospho-L-glutamate reductase: argC2 (NMY3_02222).
Step 4: LysW-gamma-L-alpha-aminoadipate 6-semialdehyde => LysW-gamma-L-lysine. LysW-gamma-L-alpha-aminoadipate 6-semialdehyde + L-Glutamate <=> LysW-gamma-L-lysine + 2-Oxoglutarate (R09778, EC 2.6.1.118). Catalysed by [amino-group carrier protein]-gamma-(L-lysyl/L-ornithyl)-L-glutamate aminotransferase: argD (NMY3_02224).
Step 5: LysW-gamma-L-lysine => L-Lysine. LysW-gamma-L-lysine + H2O <=> L-Lysine + alpha-Aminoadipate carrier protein LysW (R09779, EC 3.5.1.130). Catalysed by [amino group carrier protein]-lysine/ornithine hydrolase: dapE_2 (NMY3_02229).

Citrate cycle, first carbon oxidation, oxaloacetate => 2-oxoglutarate (module M00010, complete in this genome):
Step 1: Oxaloacetate + Acetyl-CoA => Citrate. Citrate + CoA <=> Acetyl-CoA + H2O + Oxaloacetate (R00351, EC 2.3.3.1, 2.3.3.5). Catalysed by citrate synthase: citZ (NMY3_02546).
Step 2: Citrate => Isocitrate. Citrate <=> cis-Aconitate + H2O (R01325, EC 4.2.1.3). Catalysed by aconitate hydratase: citB (NMY3_03228). Then: Isocitrate <=> cis-Aconitate + H2O (R01900, EC 4.2.1.3). Catalysed by aconitate hydratase: citB. Alternatively: Citrate <=> Isocitrate (R01324, EC 4.2.1.3). Catalysed by aconitate hydratase: citB.
Step 3: Isocitrate => 2-Oxoglutarate. Isocitrate + NAD+ <=> 2-Oxoglutarate + CO2 + NADH + H+ (R00709, EC 1.1.1.41). Catalysed by isocitrate dehydrogenase (NAD+): hicd_1 (NMY3_01427).

Leucine biosynthesis, 2-oxoisovalerate => 2-oxoisocaproate (module M00432, complete in this genome):
Step 1: 3-Methyl-2-oxobutanoic acid + Acetyl-CoA => alpha-Isopropylmalate. alpha-Isopropylmalate + CoA <=> Acetyl-CoA + 3-Methyl-2-oxobutanoic acid + H2O (R01213, EC 2.3.3.13). Catalysed by 2-isopropylmalate synthase: leuA_2 (NMY3_02384).
Step 2: alpha-Isopropylmalate => (2R,3S)-3-Isopropylmalate. alpha-Isopropylmalate <=> 2-Isopropylmaleate + H2O (R03968, EC 4.2.1.33). Catalysed by 3-isopropylmalate/(R)-2-methylmalate dehydratase large subunit: leuC (NMY3_00826), dmdA (NMY3_01433); 3-isopropylmalate/(R)-2-methylmalate dehydratase small subunit: leuD (NMY3_00827), dmdB (NMY3_01434). Then: (2R,3S)-3-Isopropylmalate <=> 2-Isopropylmaleate + H2O (R04001, EC 4.2.1.33). Catalysed by 3-isopropylmalate/(R)-2-methylmalate dehydratase large subunit: leuC, dmdA; 3-isopropylmalate/(R)-2-methylmalate dehydratase small subunit: leuD, dmdB.
Step 3: (2R,3S)-3-Isopropylmalate => 4-Methyl-2-oxopentanoate. (2R,3S)-3-Isopropylmalate + NAD+ <=> (2S)-2-Isopropyl-3-oxosuccinate + NADH + H+ (R04426, EC 1.1.1.85). Catalysed by 3-isopropylmalate dehydrogenase: hicd_2 (NMY3_02383). Then: 4-Methyl-2-oxopentanoate + CO2 <=> (2S)-2-Isopropyl-3-oxosuccinate (R01652). Non-enzymatic.

Ornithine biosynthesis, mediated by LysW, glutamate => ornithine (module M00763, partly present):
Step 1: L-Glutamate => LysW-L-glutamate. Reaction R10929. No gene is listed for this step.
Step 2: LysW-L-glutamate => LysW-L-glutamyl 5-phosphate. LysW-L-glutamate + ATP <=> LysW-L-glutamyl 5-phosphate + ADP (R10930, EC 2.7.2.19). Catalysed by [amino group carrier protein]-L-2-aminoadipate/L-glutamate 6-kinase: argB.
Step 3: LysW-L-glutamyl 5-phosphate => LysW-L-glutamate 5-semialdehyde. LysW-L-glutamyl 5-phosphate + NADPH + H+ <=> LysW-L-glutamate 5-semialdehyde + NADP+ + Orthophosphate (R10931, EC 1.2.1.106). Catalysed by [amino group carrier protein]-6-phospho-L-2-aminoadipate/5-phospho-L-glutamate reductase: argC2.
Step 4: LysW-L-glutamate 5-semialdehyde => LysW-L-ornithine. LysW-L-glutamate 5-semialdehyde + L-Glutamate <=> LysW-L-ornithine + 2-Oxoglutarate (R10932, EC 2.6.1.-). Catalysed by [amino-group carrier protein]-gamma-(L-lysyl/L-ornithyl)-L-glutamate aminotransferase: argD.
Step 5: LysW-L-ornithine => L-Ornithine. LysW-L-ornithine + H2O <=> L-Ornithine + alpha-Aminoadipate carrier protein LysW (R10933, EC 3.5.1.132). Catalysed by [amino group carrier protein]-lysine/ornithine hydrolase: dapE_2.

Isoleucine biosynthesis, pyruvate => 2-oxobutanoate (module M00535, partly present):
Step 1: Pyruvate => (R)-2-Methylmalate. Reaction R07399. No gene is listed for this step.
Step 2: (R)-2-Methylmalate => 2-Methylmaleate. (R)-2-Methylmalate <=> 2-Methylmaleate + H2O (R03896, EC 4.2.1.35). Catalysed by 3-isopropylmalate/(R)-2-methylmalate dehydratase large subunit: leuC, dmdA; 3-isopropylmalate/(R)-2-methylmalate dehydratase small subunit: leuD, dmdB.
Step 3: 2-Methylmaleate => D-erythro-3-Methylmalate. 2-Methylmaleate + H2O <=> D-erythro-3-Methylmalate (R03898, EC 4.2.1.35). Catalysed by 3-isopropylmalate/(R)-2-methylmalate dehydratase large subunit: leuC, dmdA; 3-isopropylmalate/(R)-2-methylmalate dehydratase small subunit: leuD, dmdB.
Step 4: D-erythro-3-Methylmalate => 2-Oxobutanoate. 2-Oxobutanoate + CO2 + NADH + H+ <=> D-erythro-3-Methylmalate + NAD+ (R00994, EC 1.1.1.85). Catalysed by 3-isopropylmalate dehydrogenase: hicd_2.

Further reactions:
* L-Aspartate => 4-Phospho-L-aspartate. ATP + L-Aspartate <=> ADP + 4-Phospho-L-aspartate (R00480, EC 2.7.2.4). Catalysed by aspartate kinase: NMY3_03366, thrA (NMY3_03532).
* 4-Phospho-L-aspartate => L-Aspartate 4-semialdehyde. L-Aspartate 4-semialdehyde + Orthophosphate + NADP+ <=> 4-Phospho-L-aspartate + NADPH + H+ (R02291, EC 1.2.1.11). Catalysed by aspartate-semialdehyde dehydrogenase: asd2 (NMY3_03723).
* 2-Oxoglutarate <=> L-Glutamate. L-Alanine + 2-Oxoglutarate <=> Pyruvate + L-Glutamate (R00258, EC 2.6.1.2). Catalysed by alanine-synthesizing transaminase: alaA (NMY3_01252).
* Links 2-Oxoglutarate + L-Phenylalanine and L-Glutamate + Phenylpyruvate. L-Phenylalanine + 2-Oxoglutarate <=> Phenylpyruvate + L-Glutamate (R00694, EC 2.6.1.1). Catalysed by aspartate aminotransferase: aspC (NMY3_02534).
* Links 2-Oxoglutarate + L-Tyrosine and L-Glutamate + 3-(4-Hydroxyphenyl)pyruvate. L-Tyrosine + 2-Oxoglutarate <=> 3-(4-Hydroxyphenyl)pyruvate + L-Glutamate (R00734, EC 2.6.1.1). Catalysed by aspartate aminotransferase: aspC.
* 2-Oxoglutarate => Succinyl-CoA. 2 Reduced ferredoxin + Succinyl-CoA + CO2 + 2 H+ <=> 2 Oxidized ferredoxin + 2-Oxoglutarate + CoA (R01197, EC 1.2.7.11, 1.2.7.3). Catalysed by 2-oxoglutarate/2-oxoacid ferredoxin oxidoreductase subunit alpha: korA (NMY3_03277); 2-oxoglutarate/2-oxoacid ferredoxin oxidoreductase subunit beta: korB (NMY3_03278).
* Pyruvate => Acetyl-CoA. 2 Reduced ferredoxin + Acetyl-CoA + CO2 + 2 H+ <=> 2 Oxidized ferredoxin + Pyruvate + CoA (R01196, EC 1.2.7.11). Catalysed by 2-oxoglutarate/2-oxoacid ferredoxin oxidoreductase subunit alpha: korA; 2-oxoglutarate/2-oxoacid ferredoxin oxidoreductase subunit beta: korB.
* 2-Oxobutanoate <=> (S)-2-Aminobutanoate. (S)-2-Aminobutanoate + 2-Oxoglutarate <=> 2-Oxobutanoate + L-Glutamate (R10991, EC 2.6.1.42). Catalysed by branched-chain amino acid aminotransferase: ilvE_1, ilvE_2.
* Oxaloacetate <=> L-Aspartate. L-Aspartate + 2-Oxoglutarate <=> Oxaloacetate + L-Glutamate (R00355, EC 2.6.1.1). Catalysed by aspartate aminotransferase: aspC.
* alpha-Isopropylmalate => (2R,3S)-3-Isopropylmalate. (2R,3S)-3-Isopropylmalate <=> alpha-Isopropylmalate (R10170, EC 4.2.1.33). Catalysed by 3-isopropylmalate/(R)-2-methylmalate dehydratase large subunit: leuC, dmdA; 3-isopropylmalate/(R)-2-methylmalate dehydratase small subunit: leuD, dmdB.
* (2R,3S)-3-Isopropylmalate => 4-Methyl-2-oxopentanoate. (2R,3S)-3-Isopropylmalate + NAD+ <=> 4-Methyl-2-oxopentanoate + CO2 + NADH + H+ (R10052, EC 1.1.1.85). Catalysed by 3-isopropylmalate dehydrogenase: hicd_2.
* 4-Methyl-2-oxopentanoate <=> L-Leucine. L-Leucine + 2-Oxoglutarate <=> 4-Methyl-2-oxopentanoate + L-Glutamate (R01090, EC 2.6.1.42). Catalysed by branched-chain amino acid aminotransferase: ilvE_1, ilvE_2.
* L-Alanine <=> Pyruvate. L-Alanine + Glyoxylate <=> Pyruvate + Glycine (R00369, EC 2.6.1.-). Catalysed by glyoxylate aminotransferase: alaA.
* 2-(2'-Methylthio)ethylmalic acid <=> 3-(2'-Methylthio)ethylmalic acid (R08620, EC 4.2.1.170). Catalysed by 3-isopropylmalate/(R)-2-methylmalate dehydratase large subunit: leuC, dmdA.
* Links 2-Oxo-5-methylthiopentanoic acid and Homomethionine. 2-Oxo-5-methylthiopentanoic acid + L-Amino acid <=> Homomethionine + 2-Oxo acid (R08622, EC 2.6.1.-). Catalysed by branched-chain amino acid aminotransferase: ilvE_1, ilvE_2.
* 2-(3'-Methylthio)propylmalic acid <=> 3-(3'-Methylthio)propylmalic acid (R08624, EC 4.2.1.170). Catalysed by 3-isopropylmalate/(R)-2-methylmalate dehydratase large subunit: leuC, dmdA.
* Links 2-Oxo-6-methylthiohexanoic acid and Dihomomethionine. 2-Oxo-6-methylthiohexanoic acid + L-Amino acid <=> Dihomomethionine + 2-Oxo acid (R08626, EC 2.6.1.-). Catalysed by branched-chain amino acid aminotransferase: ilvE_1, ilvE_2.
* 2-(4'-Methylthio)butylmalic acid <=> 3-(4'-Methylthio)butylmalic acid (R08628, EC 4.2.1.170). Catalysed by 3-isopropylmalate/(R)-2-methylmalate dehydratase large subunit: leuC, dmdA.
* 2-(5'-Methylthio)pentylmalic acid <=> 3-(5'-Methylthio)pentylmalic acid (R08634, EC 4.2.1.170). Catalysed by 3-isopropylmalate/(R)-2-methylmalate dehydratase large subunit: leuC, dmdA.
* 2-(6'-Methylthio)hexylmalic acid <=> 3-(6'-Methylthio)hexylmalic acid (R08641, EC 4.2.1.170). Catalysed by 3-isopropylmalate/(R)-2-methylmalate dehydratase large subunit: leuC, dmdA.
* 2-(7'-Methylthio)heptylmalic acid <=> 3-(7'-Methylthio)heptylmalic acid (R08645, EC 4.2.1.170). Catalysed by 3-isopropylmalate/(R)-2-methylmalate dehydratase large subunit: leuC, dmdA.

Modules complete in this genome:
* Valine/isoleucine biosynthesis, pyruvate => valine / 2-oxobutanoate => isoleucine (M00019)
* Lysine biosynthesis, mediated by LysW, 2-aminoadipate => lysine (M00031)
* Citrate cycle, first carbon oxidation, oxaloacetate => 2-oxoglutarate (M00010)
* Citrate cycle, second carbon oxidation, 2-oxoglutarate => oxaloacetate (M00011)
* Leucine biosynthesis, 2-oxoisovalerate => 2-oxoisocaproate (M00432)

Related pathways:
* Citrate cycle (TCA cycle); Arginine biosynthesis; Alanine, aspartate and glutamate metabolism; Glycine, serine and threonine metabolism; Cysteine and methionine metabolism; Valine, leucine and isoleucine biosynthesis; Lysine biosynthesis; Lysine degradation; Pyruvate metabolism; Propanoate metabolism; Methane metabolism
